AGORA2 Escherichia coli 2872000: Fatty acid biosynthesis
Organism: Escherichia coli 2872000
3 reactions and 2 genes.

1. 3-Hydroxy-OPC4-CoA :NAD+ Oxidoreductase (HOPC4OR)
   3-Hydroxy-OPC4-CoA + NAD+ ⇌ 3-Oxo-OPC4-CoA + H+ + NADH  (cytosol)
   Genes: EC2872000_RS22335 or EC2872000_RS13875

2. 3-Hydroxy-OPC6-CoA:NAD+ Oxidoreductase (HOPC6OR)
   3-Hydroxy-OPC6-CoA + NAD+ ⇌ 3-Oxo-OPC6-CoA + H+ + NADH  (cytosol)
   Genes: EC2872000_RS13875 or EC2872000_RS22335

3. 3-Hydroxy-OPC8-CoA:NAD+ Oxidoreductase (HOPC8OR)
   3-Hydroxy-OPC8-CoA + NAD+ ⇌ 3-Oxo-OPC8-CoA + H+ + NADH  (cytosol)
   Genes: EC2872000_RS13875 or EC2872000_RS22335

Genes: EC2872000_RS22335, EC2872000_RS13875